One subsystem of EMBL GEMs Lactobacillus pobuzihii E100301 KCTC 13174, a genome-scale metabolic model of Lactobacillus pobuzihii E100301 KCTC 13174: 16 reactions and 11 genes.
The model file names no subsystems; reactions are grouped by the subsystem or pathway that their identifiers have in BiGG, VMH, KEGG or MetaCyc, so a group may be only a fragment of its pathway.

1. Adenylosuccinate synthase, EC 6.3.4.4
   L-Aspartate + GTP + IMP → N6-(1,2-Dicarboxyethyl)-AMP + GDP + 2 H+ + Phosphate  (cytosol)
   Genes: WP_017867602.1

2. Adenylsuccinate lyase, EC 4.3.2.2
   N6-(1,2-Dicarboxyethyl)-AMP ⇌ AMP + Fumarate  (cytosol)
   Genes: WP_017868671.1

3. Adenylosuccinate lyase, EC 4.3.2.2
   (S)-2-[5-Amino-1-(5-phospho-D-ribosyl)imidazole-4-carboxamido]succinate ⇌ 5-Amino-1-(5-Phospho-D-ribosyl)imidazole-4-carboxamide + Fumarate  (cytosol)
   Genes: WP_017868671.1

4. Phosphoribosylaminoimidazolecarboxamide formyltransferase, EC 2.1.2.3
   10-Formyltetrahydrofolate + 5-Amino-1-(5-Phospho-D-ribosyl)imidazole-4-carboxamide ⇌ 5-Formamido-1-(5-phospho-D-ribosyl)imidazole-4-carboxamide + 5,6,7,8-Tetrahydrofolate  (cytosol)

5. IMP cyclohydrolase, EC 3.5.4.10
   H2O + IMP ⇌ 5-Formamido-1-(5-phospho-D-ribosyl)imidazole-4-carboxamide  (cytosol)

6. Aminoimidazole riboside kinase
   ATP + Aminoimidazole-riboside → ADP + 5-amino-1-(5-phospho-D-ribosyl)imidazole + H+  (cytosol)

7. Aspartate carbamoyltransferase, EC 2.1.3.2
   L-Aspartate + Carbamoyl phosphate → N-Carbamoyl-L-aspartate + H+ + Phosphate  (cytosol)
   Genes: WP_017868191.1

8. Dihydroorotase, EC 3.5.2.3
   (S)-Dihydroorotate + H2O ⇌ N-Carbamoyl-L-aspartate + H+  (cytosol)
   Genes: WP_017868190.1

9. CTP synthase (glutamine), EC 6.3.4.2
   ATP + L-Glutamine + H2O + UTP → ADP + CTP + L-Glutamate + 2 H+ + Phosphate  (cytosol)
   Genes: WP_017866921.1

10. Dihydoorotic acid dehydrogenase (quinone8)
   (S)-Dihydroorotate + Ubiquinone-8 → Orotate + Ubiquinol-8  (cytosol)

11. Orotate phosphoribosyltransferase, EC 2.4.2.10
   Orotidine 5'-phosphate + Diphosphate ⇌ Orotate + 5-Phospho-alpha-D-ribose 1-diphosphate  (cytosol)
   Genes: WP_017868185.1

12. IMP dehydrogenase, EC 1.1.1.205
   H2O + IMP + NAD+ → H+ + NADH + Xanthosine 5'-phosphate  (cytosol)
   Genes: WP_017868747.1

13. GMP synthase, EC 6.3.5.2
   ATP + L-Glutamine + H2O + Xanthosine 5'-phosphate → AMP + L-Glutamate + GMP + 2 H+ + Diphosphate  (cytosol)
   Genes: WP_017868869.1

14. Guanylate kinase  GMPdATP, EC 2.7.4.8
   DATP + GMP ⇌ DADP + GDP  (cytosol)
   Genes: WP_017868027.1 or WP_017868930.1

15. Orotidine-5'-phosphate decarboxylase, EC 4.1.1.23
   H+ + Orotidine 5'-phosphate → CO2 + UMP  (cytosol)
   Genes: WP_017868186.1

16. Phosphoribosylaminoimidazolesuccinocarboxamide synthase, EC 6.3.2.6
   5-amino-1-(5-phospho-D-ribosyl)imidazole-4-carboxylate + L-Aspartate + ATP → (S)-2-[5-Amino-1-(5-phospho-D-ribosyl)imidazole-4-carboxamido]succinate + ADP + H+ + Phosphate  (cytosol)

Genes: WP_017868671.1, WP_017867602.1, WP_017868191.1, WP_017866921.1, WP_017868190.1, WP_017868027.1, WP_017868930.1, WP_017868869.1, WP_017868747.1, WP_017868186.1, WP_017868185.1

Subsystem: Purine and Pyrimidine Biosynthesis